One subsystem of AGORA2 Salmonella enterica subsp enterica serovar Agona str 58 E 08, a genome-scale metabolic model of Salmonella enterica subsp enterica serovar Agona str 58 E 08, version 2.01: 3 reactions and 2 genes.

- 6,7-dihydrobiopterin + H+ + NADH -> NAD+ + 5,6,7,8-tetrahydrobiopterin in the cytosol. 6, 7-Dihydropteridine Reductase (EC 1.5.1.34), encoded by SA58_RS11175.
- GTP + H2O -> 7,8-dihydroneopterin 3-triphosphate(4-) + Formate + H+ in the cytosol. GTP Cyclohydrolase I (EC 3.5.4.16), encoded by 1265677.3.3474_1.peg.
- 6,7-dihydrobiopterin + H+ + NADPH -> NADP+ + 5,6,7,8-tetrahydrobiopterin in the cytosol. NADPH:6, 7-Dihydropteridine Oxidoreductase Ec:1.5.1.34, encoded by SA58_RS11175.

Genes: SA58_RS11175, 1265677.3.3474_1.peg

Subsystem: Tetrahydrobiopterin metabolism